A KEGG organism pathway
Organism: Heyndrickxia coagulans 2-6 (Prokaryotes > Bacteria > Bacilli > Heyndrickxia) (part 1 of 7)
The steps and any description are KEGG's general ones. This genome's genes are matched to them by orthology.

Reaction sequence 1:
(1) Acetyl-[acyl-carrier protein] + Malonyl-[acyl-carrier protein] <=> Acetoacetyl-[acp]. Acetyl-[acyl-carrier protein] + Malonyl-[acyl-carrier protein] <=> Acetoacetyl-[acp] + CO2 + Acyl-carrier protein (R04355, EC 2.3.1.179). Catalysed by 3-oxoacyl-[acyl-carrier-protein] synthase II: BCO26_0817.
(2) Acetoacetyl-[acp] <=> (3R)-3-Hydroxybutanoyl-[acyl-carrier protein]. (3R)-3-Hydroxybutanoyl-[acyl-carrier protein] + NADP+ <=> Acetoacetyl-[acp] + NADPH + H+ (R04533, EC 1.1.1.100). Catalysed by 3-oxoacyl-[acyl-carrier protein] reductase: BCO26_0942, fabG (BCO26_1098), ymfI (BCO26_1203), fabG (BCO26_1381), BCO26_1450.
(3) (3R)-3-Hydroxybutanoyl-[acyl-carrier protein] <=> But-2-enoyl-[acyl-carrier protein]. (3R)-3-Hydroxybutanoyl-[acyl-carrier protein] <=> But-2-enoyl-[acyl-carrier protein] + H2O (R04428, EC 4.2.1.59). Catalysed by 3-hydroxyacyl-[acyl-carrier-protein] dehydratase: BCO26_2782.
(4) But-2-enoyl-[acyl-carrier protein] <=> Butyryl-[acp]. Butyryl-[acp] + NAD+ <=> But-2-enoyl-[acyl-carrier protein] + NADH + H+ (R04429, EC 1.3.1.9). Catalysed by enoyl-[acyl-carrier protein] reductase I: BCO26_0847. Alternatively: Butyryl-[acp] + NADP+ <=> But-2-enoyl-[acyl-carrier protein] + NADPH + H+ (R04430, EC 1.3.1.10, 1.3.1.104). Catalysed by enoyl-[acyl-carrier protein] reductase I: BCO26_0847; enoyl-[acyl-carrier protein] reductase III: BCO26_2328.
(5) Butyryl-[acp] + Malonyl-[acyl-carrier protein] <=> 3-Oxohexanoyl-[acp]. Butyryl-[acp] + Malonyl-[acyl-carrier protein] <=> 3-Oxohexanoyl-[acp] + CO2 + Acyl-carrier protein (R04952, EC 2.3.1.179). Catalysed by 3-oxoacyl-[acyl-carrier-protein] synthase II: BCO26_0817.
(6) 3-Oxohexanoyl-[acp] <=> (3R)-3-Hydroxyhexanoyl-[acyl-carrier protein]. (3R)-3-Hydroxyhexanoyl-[acyl-carrier protein] + NADP+ <=> 3-Oxohexanoyl-[acp] + NADPH + H+ (R04953, EC 1.1.1.100). Catalysed by 3-oxoacyl-[acyl-carrier protein] reductase: BCO26_0942, fabG, ymfI, BCO26_1450.
(7) (3R)-3-Hydroxyhexanoyl-[acyl-carrier protein] <=> trans-Hex-2-enoyl-[acp]. (3R)-3-Hydroxyhexanoyl-[acyl-carrier protein] <=> trans-Hex-2-enoyl-[acp] + H2O (R04954, EC 4.2.1.59). Catalysed by 3-hydroxyacyl-[acyl-carrier-protein] dehydratase: BCO26_2782.
(8) trans-Hex-2-enoyl-[acp] <=> Hexanoyl-[acp]. Hexanoyl-[acp] + NAD+ <=> trans-Hex-2-enoyl-[acp] + NADH + H+ (R04955, EC 1.3.1.9). Catalysed by enoyl-[acyl-carrier protein] reductase I: BCO26_0847. Alternatively: Hexanoyl-[acp] + NADP+ <=> trans-Hex-2-enoyl-[acp] + NADPH + H+ (R04956, EC 1.3.1.10, 1.3.1.104). Catalysed by enoyl-[acyl-carrier protein] reductase I: BCO26_0847; enoyl-[acyl-carrier protein] reductase III: BCO26_2328.
(9) Hexanoyl-[acp] + Malonyl-[acyl-carrier protein] <=> 3-Oxooctanoyl-[acp]. Hexanoyl-[acp] + Malonyl-[acyl-carrier protein] <=> 3-Oxooctanoyl-[acp] + CO2 + Acyl-carrier protein (R04957, EC 2.3.1.179). Catalysed by 3-oxoacyl-[acyl-carrier-protein] synthase II: BCO26_0817.
(10) 3-Oxooctanoyl-[acp] <=> (3R)-3-Hydroxyoctanoyl-[acyl-carrier protein]. (3R)-3-Hydroxyoctanoyl-[acyl-carrier protein] + NADP+ <=> 3-Oxooctanoyl-[acp] + NADPH + H+ (R04536, EC 1.1.1.100). Catalysed by 3-oxoacyl-[acyl-carrier protein] reductase: BCO26_0942, fabG, ymfI, BCO26_1450.
(11) (3R)-3-Hydroxyoctanoyl-[acyl-carrier protein] <=> trans-Oct-2-enoyl-[acp]. (3R)-3-Hydroxyoctanoyl-[acyl-carrier protein] <=> trans-Oct-2-enoyl-[acp] + H2O (R04537, EC 4.2.1.59). Catalysed by 3-hydroxyacyl-[acyl-carrier-protein] dehydratase: BCO26_2782.
(12) trans-Oct-2-enoyl-[acp] <=> Octanoyl-[acp]. Octanoyl-[acp] + NAD+ <=> trans-Oct-2-enoyl-[acp] + NADH + H+ (R04958, EC 1.3.1.9). Catalysed by enoyl-[acyl-carrier protein] reductase I: BCO26_0847. Alternatively: Octanoyl-[acp] + NADP+ <=> trans-Oct-2-enoyl-[acp] + NADPH + H+ (R04959, EC 1.3.1.10, 1.3.1.104). Catalysed by enoyl-[acyl-carrier protein] reductase I: BCO26_0847; enoyl-[acyl-carrier protein] reductase III: BCO26_2328.
(13) Octanoyl-[acp] + Malonyl-[acyl-carrier protein] <=> 3-Oxodecanoyl-[acp]. Octanoyl-[acp] + Malonyl-[acyl-carrier protein] <=> 3-Oxodecanoyl-[acp] + CO2 + Acyl-carrier protein (R04960, EC 2.3.1.179). Catalysed by 3-oxoacyl-[acyl-carrier-protein] synthase II: BCO26_0817.
(14) 3-Oxodecanoyl-[acp] <=> (3R)-3-Hydroxydecanoyl-[acyl-carrier protein]. (3R)-3-Hydroxydecanoyl-[acyl-carrier protein] + NADP+ <=> 3-Oxodecanoyl-[acp] + NADPH (R04534, EC 1.1.1.100). Catalysed by 3-oxoacyl-[acyl-carrier protein] reductase: BCO26_0942, fabG, ymfI, BCO26_1450.
(15) (3R)-3-Hydroxydecanoyl-[acyl-carrier protein] <=> trans-Dec-2-enoyl-[acp]. (3R)-3-Hydroxydecanoyl-[acyl-carrier protein] <=> trans-Dec-2-enoyl-[acp] + H2O (R04535, EC 4.2.1.59). Catalysed by 3-hydroxyacyl-[acyl-carrier-protein] dehydratase: BCO26_2782.
(16) trans-Dec-2-enoyl-[acp] <=> Decanoyl-[acp]. Decanoyl-[acp] + NAD+ <=> trans-Dec-2-enoyl-[acp] + NADH + H+ (R04961, EC 1.3.1.9). Catalysed by enoyl-[acyl-carrier protein] reductase I: BCO26_0847. Alternatively: Decanoyl-[acp] + NADP+ <=> trans-Dec-2-enoyl-[acp] + NADPH + H+ (R04962, EC 1.3.1.10, 1.3.1.104). Catalysed by enoyl-[acyl-carrier protein] reductase I: BCO26_0847; enoyl-[acyl-carrier protein] reductase III: BCO26_2328.
(17) Decanoyl-[acp] + Malonyl-[acyl-carrier protein] <=> 3-Oxododecanoyl-[acp]. Decanoyl-[acp] + Malonyl-[acyl-carrier protein] <=> 3-Oxododecanoyl-[acp] + CO2 + Acyl-carrier protein (R04963, EC 2.3.1.179). Catalysed by 3-oxoacyl-[acyl-carrier-protein] synthase II: BCO26_0817.
(18) 3-Oxododecanoyl-[acp] <=> (3R)-3-Hydroxydodecanoyl-[acyl-carrier protein]. (3R)-3-Hydroxydodecanoyl-[acyl-carrier protein] + NADP+ <=> 3-Oxododecanoyl-[acp] + NADPH + H+ (R04964, EC 1.1.1.100). Catalysed by 3-oxoacyl-[acyl-carrier protein] reductase: BCO26_0942, fabG, ymfI, BCO26_1450.
(19) (3R)-3-Hydroxydodecanoyl-[acyl-carrier protein] <=> trans-Dodec-2-enoyl-[acp]. (3R)-3-Hydroxydodecanoyl-[acyl-carrier protein] <=> trans-Dodec-2-enoyl-[acp] + H2O (R04965, EC 4.2.1.59). Catalysed by 3-hydroxyacyl-[acyl-carrier-protein] dehydratase: BCO26_2782.
(20) trans-Dodec-2-enoyl-[acp] <=> Dodecanoyl-[acyl-carrier protein]. Dodecanoyl-[acyl-carrier protein] + NAD+ <=> trans-Dodec-2-enoyl-[acp] + NADH + H+ (R04724, EC 1.3.1.9). Catalysed by enoyl-[acyl-carrier protein] reductase I: BCO26_0847. Alternatively: Dodecanoyl-[acyl-carrier protein] + NADP+ <=> trans-Dodec-2-enoyl-[acp] + NADPH + H+ (R04725, EC 1.3.1.10, 1.3.1.104). Catalysed by enoyl-[acyl-carrier protein] reductase I: BCO26_0847; enoyl-[acyl-carrier protein] reductase III: BCO26_2328.
(21) Dodecanoyl-[acyl-carrier protein] + Malonyl-[acyl-carrier protein] <=> 3-Oxotetradecanoyl-[acp]. Dodecanoyl-[acyl-carrier protein] + Malonyl-[acyl-carrier protein] <=> 3-Oxotetradecanoyl-[acp] + CO2 + Acyl-carrier protein (R04726, EC 2.3.1.179). Catalysed by 3-oxoacyl-[acyl-carrier-protein] synthase II: BCO26_0817.
(22) 3-Oxotetradecanoyl-[acp] <=> (3R)-3-Hydroxytetradecanoyl-[acyl-carrier protein]. (3R)-3-Hydroxytetradecanoyl-[acyl-carrier protein] + NADP+ <=> 3-Oxotetradecanoyl-[acp] + NADPH + H+ (R04566, EC 1.1.1.100). Catalysed by 3-oxoacyl-[acyl-carrier protein] reductase: BCO26_0942, fabG, ymfI, BCO26_1450.
(23) (3R)-3-Hydroxytetradecanoyl-[acyl-carrier protein] <=> trans-Tetradec-2-enoyl-[acp]. (3R)-3-Hydroxytetradecanoyl-[acyl-carrier protein] <=> trans-Tetradec-2-enoyl-[acp] + H2O (R04568, EC 4.2.1.59). Catalysed by 3-hydroxyacyl-[acyl-carrier-protein] dehydratase: BCO26_2782.
(24) trans-Tetradec-2-enoyl-[acp] <=> Tetradecanoyl-[acp]. Tetradecanoyl-[acp] + NAD+ <=> trans-Tetradec-2-enoyl-[acp] + NADH + H+ (R04966, EC 1.3.1.9). Catalysed by enoyl-[acyl-carrier protein] reductase I: BCO26_0847. Alternatively: Tetradecanoyl-[acp] + NADP+ <=> trans-Tetradec-2-enoyl-[acp] + NADPH + H+ (R04967, EC 1.3.1.10, 1.3.1.104). Catalysed by enoyl-[acyl-carrier protein] reductase I: BCO26_0847; enoyl-[acyl-carrier protein] reductase III: BCO26_2328.
(25) Tetradecanoyl-[acp] + Malonyl-[acyl-carrier protein] <=> 3-Oxohexadecanoyl-[acp]. Tetradecanoyl-[acp] + Malonyl-[acyl-carrier protein] <=> 3-Oxohexadecanoyl-[acp] + CO2 + Acyl-carrier protein (R04968, EC 2.3.1.179). Catalysed by 3-oxoacyl-[acyl-carrier-protein] synthase II: BCO26_0817.
(26) 3-Oxohexadecanoyl-[acp] <=> (3R)-3-Hydroxypalmitoyl-[acyl-carrier protein]. (3R)-3-Hydroxypalmitoyl-[acyl-carrier protein] + NADP+ <=> 3-Oxohexadecanoyl-[acp] + NADPH + H+ (R04543, EC 1.1.1.100). Catalysed by 3-oxoacyl-[acyl-carrier protein] reductase: BCO26_0942, fabG, ymfI, BCO26_1450.
(27) (3R)-3-Hydroxypalmitoyl-[acyl-carrier protein] <=> trans-Hexadec-2-enoyl-[acp]. (3R)-3-Hydroxypalmitoyl-[acyl-carrier protein] <=> trans-Hexadec-2-enoyl-[acp] + H2O (R04544, EC 4.2.1.59). Catalysed by 3-hydroxyacyl-[acyl-carrier-protein] dehydratase: BCO26_2782.
(28) trans-Hexadec-2-enoyl-[acp] <=> Hexadecanoyl-[acp]. Hexadecanoyl-[acp] + NAD+ <=> trans-Hexadec-2-enoyl-[acp] + NADH + H+ (R04969, EC 1.3.1.9). Catalysed by enoyl-[acyl-carrier protein] reductase I: BCO26_0847. Alternatively: Hexadecanoyl-[acp] + NADP+ <=> trans-Hexadec-2-enoyl-[acp] + NADPH + H+ (R04970, EC 1.3.1.10, 1.3.1.104). Catalysed by enoyl-[acyl-carrier protein] reductase I: BCO26_0847; enoyl-[acyl-carrier protein] reductase III: BCO26_2328.

Reaction sequence 2:
(1) Acetyl-CoA + Oxaloacetate <=> Citrate. Citrate + CoA <=> Acetyl-CoA + H2O + Oxaloacetate (R00351, EC 2.3.3.1, 2.3.3.5). Catalysed by citrate synthase: mmgD (BCO26_0545); 2-methylcitrate synthase: BCO26_1964.
(2) Citrate <=> Isocitrate. Citrate <=> cis-Aconitate + H2O (R01325, EC 4.2.1.3). Catalysed by aconitate hydratase A / 2-methylisocitrate dehydratase: citB (BCO26_1352). Then: Isocitrate <=> cis-Aconitate + H2O (R01900, EC 4.2.1.3). Catalysed by aconitate hydratase A / 2-methylisocitrate dehydratase: citB. Alternatively: Citrate <=> Isocitrate (R01324, EC 4.2.1.3). Catalysed by aconitate hydratase A / 2-methylisocitrate dehydratase: citB.
(3) Isocitrate <=> 2-Oxoglutarate. Isocitrate + NADP+ <=> Oxalosuccinate + NADPH + H+ (R01899, EC 1.1.1.42). Catalysed by isocitrate dehydrogenase: BCO26_1963. Then: Oxalosuccinate <=> 2-Oxoglutarate + CO2 (R00268, EC 1.1.1.42). Catalysed by isocitrate dehydrogenase: BCO26_1963. Alternatively: Isocitrate + NADP+ <=> 2-Oxoglutarate + CO2 + NADPH + H+ (R00267, EC 1.1.1.42). Catalysed by isocitrate dehydrogenase: BCO26_1963.
(4) 2-Oxoglutarate + Enzyme N6-(lipoyl)lysine => [Dihydrolipoyllysine-residue succinyltransferase] S-succinyldihydrolipoyllysine. 2-Oxoglutarate + Thiamin diphosphate <=> 3-Carboxy-1-hydroxypropyl-ThPP + CO2 (R00621, EC 1.2.4.2). Catalysed by 2-oxoglutarate dehydrogenase E1 component: BCO26_1275. Then: 3-Carboxy-1-hydroxypropyl-ThPP + Enzyme N6-(lipoyl)lysine <=> [Dihydrolipoyllysine-residue succinyltransferase] S-succinyldihydrolipoyllysine + Thiamin diphosphate (R03316, EC 1.2.4.2). Catalysed by 2-oxoglutarate dehydrogenase E1 component: BCO26_1275. Alternatively: 2-Oxoglutarate + Enzyme N6-(lipoyl)lysine <=> [Dihydrolipoyllysine-residue succinyltransferase] S-succinyldihydrolipoyllysine + CO2 (R01700, EC 1.2.4.2). Catalysed by 2-oxoglutarate dehydrogenase E1 component: BCO26_1275.
(5) [Dihydrolipoyllysine-residue succinyltransferase] S-succinyldihydrolipoyllysine => Succinyl-CoA + Enzyme N6-(dihydrolipoyl)lysine. Succinyl-CoA + Enzyme N6-(dihydrolipoyl)lysine <=> CoA + [Dihydrolipoyllysine-residue succinyltransferase] S-succinyldihydrolipoyllysine (R02570, EC 2.3.1.61). Catalysed by 2-oxoglutarate dehydrogenase E2 component (dihydrolipoamide succinyltransferase): BCO26_1276.
(6) Enzyme N6-(dihydrolipoyl)lysine <=> Enzyme N6-(lipoyl)lysine. Enzyme N6-(dihydrolipoyl)lysine + NAD+ <=> Enzyme N6-(lipoyl)lysine + NADH + H+ (R07618, EC 1.8.1.4). Catalysed by dihydrolipoyl dehydrogenase: pdhD (BCO26_0965), acoL (BCO26_1409), BCO26_1640.
(7) Succinyl-CoA <=> Succinate. ATP + Succinate + CoA <=> ADP + Orthophosphate + Succinyl-CoA (R00405, EC 6.2.1.5). Catalysed by succinyl-CoA synthetase alpha subunit: sucD (BCO26_1118); succinyl-CoA synthetase beta subunit: sucC (BCO26_1117).
(8) Succinate <=> Fumarate. Quinone + Succinate <=> Hydroquinone + Fumarate (R02164, EC 1.3.5.1). Catalysed by succinate dehydrogenase flavoprotein subunit: sdhA (BCO26_1911); succinate dehydrogenase iron-sulfur subunit: BCO26_1910; succinate dehydrogenase cytochrome b subunit: sdhC (BCO26_1913).
(9) Fumarate <=> (S)-Malate. (S)-Malate <=> Fumarate + H2O (R01082, EC 4.2.1.2). Catalysed by fumarate hydratase, class II: fumC (BCO26_0741).
(10) (S)-Malate <=> Oxaloacetate. (S)-Malate + NAD+ <=> Oxaloacetate + NADH + H+ (R00342, EC 1.1.1.37). Catalysed by malate dehydrogenase: BCO26_1962. Alternatively: (S)-Malate + Quinone <=> Oxaloacetate + Hydroquinone (R00361, EC 1.1.5.4). Catalysed by malate dehydrogenase (quinone): BCO26_2932.

Reaction sequence 3 (genes listed for only part of it):
(1) GTP <=> Formamidopyrimidine nucleoside triphosphate. GTP + H2O <=> Formamidopyrimidine nucleoside triphosphate (R00428, EC 3.5.4.16). Catalysed by GTP cyclohydrolase IA: folE (BCO26_1319).
(2) Formamidopyrimidine nucleoside triphosphate <=> 2,5-Diaminopyrimidine nucleoside triphosphate. Formamidopyrimidine nucleoside triphosphate + H2O <=> 2,5-Diaminopyrimidine nucleoside triphosphate + Formate (R05046, EC 3.5.4.16). Catalysed by GTP cyclohydrolase IA: folE.
(3) 2,5-Diaminopyrimidine nucleoside triphosphate <=> 2,5-Diamino-6-(5'-triphosphoryl-3',4'-trihydroxy-2'-oxopentyl)-amino-4-oxopyrimidine (R05048, EC 3.5.4.16). Catalysed by GTP cyclohydrolase IA: folE.
(4) 2,5-Diamino-6-(5'-triphosphoryl-3',4'-trihydroxy-2'-oxopentyl)-amino-4-oxopyrimidine <=> 7,8-Dihydroneopterin 3'-triphosphate. 7,8-Dihydroneopterin 3'-triphosphate + H2O <=> 2,5-Diamino-6-(5'-triphosphoryl-3',4'-trihydroxy-2'-oxopentyl)-amino-4-oxopyrimidine (R04639, EC 3.5.4.16). Catalysed by GTP cyclohydrolase IA: folE.
(5) 7,8-Dihydroneopterin 3'-triphosphate <=> Dihydroneopterin phosphate. Reaction R04638. No gene is listed for this step.
(6) Dihydroneopterin phosphate <=> 7,8-Dihydroneopterin. Reaction R04621. No gene is listed for this step.
Alternative to steps 5-6: 7,8-Dihydroneopterin 3'-triphosphate <=> 7,8-Dihydroneopterin. 7,8-Dihydroneopterin 3'-triphosphate + 3 H2O <=> 7,8-Dihydroneopterin + 3 Orthophosphate (R04620, EC 3.1.3.1). Catalysed by alkaline phosphatase: BCO26_2871.
(7) 7,8-Dihydroneopterin <=> 6-(Hydroxymethyl)-7,8-dihydropterin. 7,8-Dihydroneopterin <=> Glycolaldehyde + 6-(Hydroxymethyl)-7,8-dihydropterin (R03504, EC 4.1.2.25). Catalysed by 7,8-dihydroneopterin aldolase/epimerase/oxygenase: folB (BCO26_0063).
(8) 6-(Hydroxymethyl)-7,8-dihydropterin <=> 6-Hydroxymethyl-7,8-dihydropterin diphosphate. ATP + 6-(Hydroxymethyl)-7,8-dihydropterin <=> AMP + 6-Hydroxymethyl-7,8-dihydropterin diphosphate (R03503, EC 2.7.6.3). Catalysed by 2-amino-4-hydroxy-6-hydroxymethyldihydropteridine diphosphokinase: BCO26_0064.
(9) From the product of step 7: 6-(Hydroxymethyl)-7,8-dihydropterin <=> Dihydropteroate. 6-(Hydroxymethyl)-7,8-dihydropterin + 4-Aminobenzoate <=> Dihydropteroate + H2O (R03066, EC 2.5.1.15). Catalysed by dihydropteroate synthase: BCO26_0062.
(10) From the product of step 8: 6-Hydroxymethyl-7,8-dihydropterin diphosphate <=> Dihydropteroate. 6-Hydroxymethyl-7,8-dihydropterin diphosphate + 4-Aminobenzoate <=> Diphosphate + Dihydropteroate (R03067, EC 2.5.1.15). Catalysed by dihydropteroate synthase: BCO26_0062.
(11) Dihydropteroate <=> Dihydrofolate. ATP + Dihydropteroate + L-Glutamate <=> ADP + Orthophosphate + Dihydrofolate (R02237, EC 6.3.2.12, 6.3.2.17). Catalysed by dihydrofolate synthase / folylpolyglutamate synthase: folC (BCO26_1877).
(12) Dihydrofolate <=> Tetrahydrofolate. Tetrahydrofolate + NAD+ <=> Dihydrofolate + NADH + H+ (R00936, EC 1.5.1.3). Catalysed by dihydrofolate reductase: BCO26_1246. Alternatively: Tetrahydrofolate + NADP+ <=> Dihydrofolate + NADPH + H+ (R00939, EC 1.5.1.3). Catalysed by dihydrofolate reductase: BCO26_1246.

Reaction sequence 4:
(1) Pyruvate <=> (S)-2-Acetolactate. (S)-2-Acetolactate + CO2 <=> 2 Pyruvate (R00226, EC 2.2.1.6). Catalysed by acetolactate synthase I/II/III large subunit: BCO26_2303, BCO26_2367; acetolactate synthase I/III small subunit: ilvH (BCO26_2366).
(2) (S)-2-Acetolactate <=> 3-Hydroxy-3-methyl-2-oxobutanoic acid (R05071, EC 1.1.1.86). Catalysed by ketol-acid reductoisomerase: ilvC (BCO26_2365).
(3) 3-Hydroxy-3-methyl-2-oxobutanoic acid => (R)-2,3-Dihydroxy-3-methylbutanoate. (R)-2,3-Dihydroxy-3-methylbutanoate + NADP+ <=> 3-Hydroxy-3-methyl-2-oxobutanoic acid + NADPH + H+ (R04440, EC 1.1.1.86). Catalysed by ketol-acid reductoisomerase: ilvC.
Alternative to steps 2-3: (S)-2-Acetolactate => (R)-2,3-Dihydroxy-3-methylbutanoate. (R)-2,3-Dihydroxy-3-methylbutanoate + NADP+ <=> (S)-2-Acetolactate + NADPH + H+ (R04439, EC 1.1.1.86). Catalysed by ketol-acid reductoisomerase: ilvC.
(4) (R)-2,3-Dihydroxy-3-methylbutanoate <=> 3-Methyl-2-oxobutanoic acid. (R)-2,3-Dihydroxy-3-methylbutanoate <=> 3-Methyl-2-oxobutanoic acid + H2O (R04441, EC 4.2.1.9). Catalysed by dihydroxy-acid dehydratase: ilvD (BCO26_2368).
(5) 3-Methyl-2-oxobutanoic acid <=> L-Valine. L-Valine + 2-Oxoglutarate <=> 3-Methyl-2-oxobutanoic acid + L-Glutamate (R01214, EC 2.6.1.42). Catalysed by branched-chain amino acid aminotransferase: ybgE (BCO26_2887).
(6) New starting compound: 2-Oxobutanoate <=> (S)-2-Aceto-2-hydroxybutanoate. Pyruvate + 2-Oxobutanoate <=> (S)-2-Aceto-2-hydroxybutanoate + CO2 (R08648, EC 2.2.1.6). Catalysed by acetolactate synthase I/II/III large subunit: BCO26_2303, BCO26_2367; acetolactate synthase I/III small subunit: ilvH.
(7) (S)-2-Aceto-2-hydroxybutanoate <=> (R)-3-Hydroxy-3-methyl-2-oxopentanoate (R05069, EC 1.1.1.86). Catalysed by ketol-acid reductoisomerase: ilvC.
(8) (R)-3-Hydroxy-3-methyl-2-oxopentanoate => (R)-2,3-Dihydroxy-3-methylpentanoate. (R)-2,3-Dihydroxy-3-methylpentanoate + NADP+ <=> (R)-3-Hydroxy-3-methyl-2-oxopentanoate + NADPH + H+ (R05068, EC 1.1.1.86). Catalysed by ketol-acid reductoisomerase: ilvC.
(9) (R)-2,3-Dihydroxy-3-methylpentanoate <=> (S)-3-Methyl-2-oxopentanoic acid. (R)-2,3-Dihydroxy-3-methylpentanoate <=> (S)-3-Methyl-2-oxopentanoic acid + H2O (R05070, EC 4.2.1.9). Catalysed by dihydroxy-acid dehydratase: ilvD.
(10) (S)-3-Methyl-2-oxopentanoic acid <=> L-Isoleucine. L-Isoleucine + 2-Oxoglutarate <=> (S)-3-Methyl-2-oxopentanoic acid + L-Glutamate (R02199, EC 2.6.1.42). Catalysed by branched-chain amino acid aminotransferase: ybgE.

Reaction sequence 5:
(1) 5-Phospho-alpha-D-ribose 1-diphosphate + L-Glutamine <=> 5-Phosphoribosylamine. 5-Phosphoribosylamine + Diphosphate + L-Glutamate <=> L-Glutamine + 5-Phospho-alpha-D-ribose 1-diphosphate + H2O (R01072, EC 2.4.2.14). Catalysed by amidophosphoribosyltransferase: purF (BCO26_2660).
(2) 5-Phosphoribosylamine <=> 5'-Phosphoribosylglycinamide. ATP + 5-Phosphoribosylamine + Glycine <=> ADP + Orthophosphate + 5'-Phosphoribosylglycinamide (R04144, EC 6.3.4.13). Catalysed by phosphoribosylamine---glycine ligase: BCO26_2656.
(3) 5'-Phosphoribosylglycinamide <=> 5'-Phosphoribosyl-N-formylglycinamide. 10-Formyltetrahydrofolate + 5'-Phosphoribosylglycinamide <=> Tetrahydrofolate + 5'-Phosphoribosyl-N-formylglycinamide (R04325, EC 2.1.2.2). Catalysed by phosphoribosylglycinamide formyltransferase 1: BCO26_2658.
(4) 5'-Phosphoribosyl-N-formylglycinamide <=> 2-(Formamido)-N1-(5'-phosphoribosyl)acetamidine. ATP + 5'-Phosphoribosyl-N-formylglycinamide + L-Glutamine + H2O <=> ADP + Orthophosphate + 2-(Formamido)-N1-(5'-phosphoribosyl)acetamidine + L-Glutamate (R04463, EC 6.3.5.3). Catalysed by phosphoribosylformylglycinamidine synthase subunit PurS: BCO26_2663; phosphoribosylformylglycinamidine synthase subunit PurQ / glutaminase: BCO26_2662; phosphoribosylformylglycinamidine synthase subunit PurL: BCO26_2661.
(5) 2-(Formamido)-N1-(5'-phosphoribosyl)acetamidine <=> Aminoimidazole ribotide. ATP + 2-(Formamido)-N1-(5'-phosphoribosyl)acetamidine <=> ADP + Orthophosphate + Aminoimidazole ribotide (R04208, EC 6.3.3.1). Catalysed by phosphoribosylformylglycinamidine cyclo-ligase: purM (BCO26_2659).
(6) Aminoimidazole ribotide <=> 5-Carboxyamino-1-(5-phospho-D-ribosyl)imidazole. ATP + Aminoimidazole ribotide + HCO3- <=> ADP + Orthophosphate + 5-Carboxyamino-1-(5-phospho-D-ribosyl)imidazole (R07404, EC 6.3.4.18). Catalysed by 5-(carboxyamino)imidazole ribonucleotide synthase: BCO26_2666.
(7) 5-Carboxyamino-1-(5-phospho-D-ribosyl)imidazole <=> 1-(5-Phospho-D-ribosyl)-5-amino-4-imidazolecarboxylate (R07405, EC 5.4.99.18). Catalysed by 5-(carboxyamino)imidazole ribonucleotide mutase: purE (BCO26_2667).
(8) 1-(5-Phospho-D-ribosyl)-5-amino-4-imidazolecarboxylate <=> 1-(5'-Phosphoribosyl)-5-amino-4-(N-succinocarboxamide)-imidazole. ATP + 1-(5-Phospho-D-ribosyl)-5-amino-4-imidazolecarboxylate + L-Aspartate <=> ADP + Orthophosphate + 1-(5'-Phosphoribosyl)-5-amino-4-(N-succinocarboxamide)-imidazole (R04591, EC 6.3.2.6). Catalysed by phosphoribosylaminoimidazole-succinocarboxamide synthase: BCO26_2664.
(9) 1-(5'-Phosphoribosyl)-5-amino-4-(N-succinocarboxamide)-imidazole <=> 1-(5'-Phosphoribosyl)-5-amino-4-imidazolecarboxamide. 1-(5'-Phosphoribosyl)-5-amino-4-(N-succinocarboxamide)-imidazole <=> Fumarate + 1-(5'-Phosphoribosyl)-5-amino-4-imidazolecarboxamide (R04559, EC 4.3.2.2). Catalysed by adenylosuccinate lyase: BCO26_2665.
(10) 1-(5'-Phosphoribosyl)-5-amino-4-imidazolecarboxamide <=> 1-(5'-Phosphoribosyl)-5-formamido-4-imidazolecarboxamide. 10-Formyltetrahydrofolate + 1-(5'-Phosphoribosyl)-5-amino-4-imidazolecarboxamide <=> Tetrahydrofolate + 1-(5'-Phosphoribosyl)-5-formamido-4-imidazolecarboxamide (R04560, EC 2.1.2.3). Catalysed by phosphoribosylaminoimidazolecarboxamide formyltransferase / IMP cyclohydrolase: BCO26_2657.
(11) 1-(5'-Phosphoribosyl)-5-formamido-4-imidazolecarboxamide <=> IMP. IMP + H2O <=> 1-(5'-Phosphoribosyl)-5-formamido-4-imidazolecarboxamide (R01127, EC 3.5.4.10). Catalysed by phosphoribosylaminoimidazolecarboxamide formyltransferase / IMP cyclohydrolase: BCO26_2657.

Reaction sequence 6:
(1) alpha-D-Glucose <=> alpha-D-Glucose 6-phosphate. ATP + alpha-D-Glucose <=> ADP + alpha-D-Glucose 6-phosphate (R01786, EC 2.7.1.2). Catalysed by glucokinase: BCO26_1699.
(2) alpha-D-Glucose 6-phosphate <=> D-Fructose 6-phosphate (R13199, EC 5.3.1.9). Catalysed by glucose-6-phosphate isomerase: BCO26_2146.
(3) D-Fructose 6-phosphate <=> D-Fructose 1,6-bisphosphate. ATP + D-Fructose 6-phosphate <=> ADP + D-Fructose 1,6-bisphosphate (R00756, EC 2.7.1.11). Catalysed by 6-phosphofructokinase 1: BCO26_1968.
(4) D-Fructose 1,6-bisphosphate <=> Glycerone phosphate + D-Glyceraldehyde 3-phosphate (R01068, EC 4.1.2.13). Catalysed by fructose-bisphosphate aldolase, class I: BCO26_2530; fructose-bisphosphate aldolase, class II: BCO26_2820.
(5) Glycerone phosphate <=> D-Glyceraldehyde 3-phosphate. D-Glyceraldehyde 3-phosphate <=> Glycerone phosphate (R01015, EC 5.3.1.1). Catalysed by triosephosphate isomerase (TIM): tpiA (BCO26_2238).
(6) D-Glyceraldehyde 3-phosphate <=> 3-Phospho-D-glyceroyl phosphate. D-Glyceraldehyde 3-phosphate + Orthophosphate + NAD+ <=> 3-Phospho-D-glyceroyl phosphate + NADH + H+ (R01061, EC 1.2.1.12, 1.2.1.59). Catalysed by glyceraldehyde 3-phosphate dehydrogenase (phosphorylating): BCO26_2240; glyceraldehyde-3-phosphate dehydrogenase (NAD(P)+) (phosphorylating): BCO26_1956. Alternatively: D-Glyceraldehyde 3-phosphate + Orthophosphate + NADP+ <=> 3-Phospho-D-glyceroyl phosphate + NADPH + H+ (R01063, EC 1.2.1.59). Catalysed by glyceraldehyde-3-phosphate dehydrogenase (NAD(P)+) (phosphorylating): BCO26_1956.
(7) 3-Phospho-D-glyceroyl phosphate <=> 3-Phospho-D-glycerate. ATP + 3-Phospho-D-glycerate <=> ADP + 3-Phospho-D-glyceroyl phosphate (R01512, EC 2.7.2.3). Catalysed by phosphoglycerate kinase: BCO26_2239.
(8) 3-Phospho-D-glycerate <=> 2-Phospho-D-glycerate. 2-Phospho-D-glycerate <=> 3-Phospho-D-glycerate (R01518, EC 5.4.2.12). Catalysed by 2,3-bisphosphoglycerate-independent phosphoglycerate mutase: BCO26_2237.
(9) 2-Phospho-D-glycerate <=> Phosphoenolpyruvate. 2-Phospho-D-glycerate <=> Phosphoenolpyruvate + H2O (R00658, EC 4.2.1.11). Catalysed by enolase 1/2/3: BCO26_2235.
(10) Phosphoenolpyruvate <=> Pyruvate. ATP + Pyruvate <=> ADP + Phosphoenolpyruvate (R00200, EC 2.7.1.40). Catalysed by pyruvate kinase: BCO26_1967.

Reaction sequence 7:
(1) L-Aspartate <=> 4-Phospho-L-aspartate. ATP + L-Aspartate <=> ADP + 4-Phospho-L-aspartate (R00480, EC 2.7.2.4). Catalysed by aspartate kinase: dapG (BCO26_1191), lysC (BCO26_1915).
(2) 4-Phospho-L-aspartate <=> L-Aspartate 4-semialdehyde. L-Aspartate 4-semialdehyde + Orthophosphate + NADP+ <=> 4-Phospho-L-aspartate + NADPH + H+ (R02291, EC 1.2.1.11). Catalysed by aspartate-semialdehyde dehydrogenase: BCO26_1190.
(3) L-Aspartate 4-semialdehyde <=> (2S,4S)-4-Hydroxy-2,3,4,5-tetrahydrodipicolinate. L-Aspartate 4-semialdehyde + Pyruvate <=> (2S,4S)-4-Hydroxy-2,3,4,5-tetrahydrodipicolinate + H2O (R10147, EC 4.3.3.7). Catalysed by 4-hydroxy-tetrahydrodipicolinate synthase: BCO26_1192.
(4) (2S,4S)-4-Hydroxy-2,3,4,5-tetrahydrodipicolinate <=> 2,3,4,5-Tetrahydrodipicolinate. 2,3,4,5-Tetrahydrodipicolinate + NAD+ + H2O <=> (2S,4S)-4-Hydroxy-2,3,4,5-tetrahydrodipicolinate + NADH + H+ (R04198, EC 1.17.1.8). Catalysed by 4-hydroxy-tetrahydrodipicolinate reductase: BCO26_1535. Alternatively: 2,3,4,5-Tetrahydrodipicolinate + NADP+ + H2O <=> (2S,4S)-4-Hydroxy-2,3,4,5-tetrahydrodipicolinate + NADPH + H+ (R04199, EC 1.17.1.8). Catalysed by 4-hydroxy-tetrahydrodipicolinate reductase: BCO26_1535.
(5) 2,3,4,5-Tetrahydrodipicolinate <=> N-Acetyl-L-2-amino-6-oxopimelate. 2,3,4,5-Tetrahydrodipicolinate + Acetyl-CoA + H2O <=> N-Acetyl-L-2-amino-6-oxopimelate + CoA (R04364, EC 2.3.1.89). Catalysed by tetrahydrodipicolinate N-acetyltransferase: BCO26_0957.
(6) N-Acetyl-L-2-amino-6-oxopimelate <=> N6-Acetyl-LL-2,6-diaminoheptanedioate. N6-Acetyl-LL-2,6-diaminoheptanedioate + 2-Oxoglutarate <=> N-Acetyl-L-2-amino-6-oxopimelate + L-Glutamate (R04467, EC 2.6.1.-). Catalysed by aminotransferase: patA (BCO26_0944).
(7) N6-Acetyl-LL-2,6-diaminoheptanedioate <=> LL-2,6-Diaminoheptanedioate. N6-Acetyl-LL-2,6-diaminoheptanedioate + H2O <=> Acetate + LL-2,6-Diaminoheptanedioate (R02733, EC 3.5.1.47). Catalysed by N-acetyldiaminopimelate deacetylase: BCO26_0958.
(8) LL-2,6-Diaminoheptanedioate <=> meso-2,6-Diaminoheptanedioate (R02735, EC 5.1.1.7). Catalysed by diaminopimelate epimerase: dapF (BCO26_1264).
(9) meso-2,6-Diaminoheptanedioate <=> L-Lysine. meso-2,6-Diaminoheptanedioate <=> L-Lysine + CO2 (R00451, EC 4.1.1.20). Catalysed by diaminopimelate decarboxylase: BCO26_1601.

Reaction sequence 8 (genes listed for only part of it):
(1) L-Aspartate <=> 4-Phospho-L-aspartate. Reaction R00480 (dapG, lysC), as in step 1 of reaction sequence 7.
(2) 4-Phospho-L-aspartate <=> L-Aspartate 4-semialdehyde. Reaction R02291 (BCO26_1190), as in step 2 of reaction sequence 7.
(3) L-Aspartate 4-semialdehyde <=> L-Homoserine. L-Homoserine + NAD+ <=> L-Aspartate 4-semialdehyde + NADH + H+ (R01773, EC 1.1.1.3). Catalysed by homoserine dehydrogenase: BCO26_0558, BCO26_0681. Alternatively: L-Homoserine + NADP+ <=> L-Aspartate 4-semialdehyde + NADPH + H+ (R01775, EC 1.1.1.3). Catalysed by homoserine dehydrogenase: BCO26_0558, BCO26_0681.
(4) L-Homoserine <=> O-Succinyl-L-homoserine. Succinyl-CoA + L-Homoserine <=> CoA + O-Succinyl-L-homoserine (R01777, EC 2.3.1.46). Catalysed by homoserine O-succinyltransferase/O-acetyltransferase: BCO26_0633.
(5) O-Succinyl-L-homoserine <=> L-Cystathionine. O-Succinyl-L-homoserine + L-Cysteine <=> L-Cystathionine + Succinate (R03260, EC 2.5.1.48). Catalysed by cystathionine gamma-synthase: metC (BCO26_0496).
(6) From the product of step 3: L-Homoserine <=> O-Phospho-L-homoserine. ATP + L-Homoserine <=> ADP + O-Phospho-L-homoserine (R01771, EC 2.7.1.39). Catalysed by homoserine kinase: BCO26_0556.
(7) O-Phospho-L-homoserine <=> L-Cystathionine. Reaction R13363. No gene is listed for this step.
(8) L-Cystathionine <=> L-Homocysteine. L-Cystathionine + H2O <=> L-Homocysteine + Ammonia + Pyruvate (R01286, EC 4.4.1.13). Catalysed by cysteine-S-conjugate beta-lyase: BCO26_0497; cysteine-S-conjugate beta-lyase: BCO26_0263.

This pathway is Metabolic pathways - Heyndrickxia coagulans 2-6.
KEGG pathway bck01100
Class: Pathway map
